1262784.0 (lanl/friendlyNets): superpathway of chorismate metabolism
Organism: Clostridium sp. CAG:245
3 reactions.
The model file names no subsystems; reactions are grouped by the subsystem or pathway that their identifiers have in BiGG, VMH, KEGG or MetaCyc, so a group may be only a fragment of its pathway.

1. 1,4-dihydroxy-2-naphthoate octaprenyltransferase, EC 2.5.1.74
   1-4-Dihydroxy-2-naphthoate + Farnesylfarnesylgeraniol -> 2-Demethylmenaquinol 8 + CO2 + PPi  (cytosol)

2. S-adenosylmethione:2-demthylmenaquinole methyltransferase (menaquinone 8), EC 2.1.1.163
   S-Adenosyl-L-methionine + 2-Demethylmenaquinol 8 -> S-Adenosyl-homocysteine + H+ + Menaquinol 8  (cytosol)

3. 5-demethylubiquinone-8 methyltransferase, EC 2.1.1.64
   S-Adenosyl-L-methionine + 2-Octaprenyl-3-methyl-5-hydroxy-6-methoxy-1,4-benzoquinone -> S-Adenosyl-homocysteine + H+ + Ubiquinol-8  (cytosol)